Photosynthesis in an organism or community that the file does not name
Subsystem of ModelinRefCondition_ahcys (SystemsBioinformatics/cbmpy), a genome-scale metabolic model of an organism or community that the file does not name. It holds 11 reactions.
The model file names no subsystems; reactions are grouped by the subsystem or pathway that their identifiers have in BiGG, VMH, KEGG or MetaCyc, so a group may be only a fragment of its pathway.

1. Mehler reaction, EC 1.6.3.2
   H+ + 0.5 O2 + Nicotinamide adenine dinucleotide phosphate - reduced => H2O + Nicotinamide adenine dinucleotide phosphate  (cytosol)

2. photosystem I (ferrocytochrome)
   2 Ferrocytochrome c6 [thylakoid lumen] + 2 Oxidized ferredoxin [cytosol] + 2 Photon [cytosol] => 2 Ferricytochrome c6 [thylakoid lumen] + 2 Reduced ferredoxin [cytosol]

3. ferredoxin---NADP+ reductase, EC 1.18.1.2
   H+ + Nicotinamide adenine dinucleotide phosphate + 2 Reduced ferredoxin <=> Nicotinamide adenine dinucleotide phosphate - reduced + 2 Oxidized ferredoxin  (cytosol)

4. photosystem I (plastocyanin)
   2 Plastocyanin(Cu+) [thylakoid lumen] + 2 Oxidized ferredoxin [cytosol] + 2 Photon [cytosol] => 2 Plastocyanin(Cu2+) [thylakoid lumen] + 2 Reduced ferredoxin [cytosol]

5. Cyclic Electron Flow
   2 H+ [cytosol] + Plastoquinone [thylakoid lumen] + 2 Reduced ferredoxin [cytosol] => Plastoquinol [thylakoid lumen] + 2 Oxidized ferredoxin [cytosol]

6. cytochrome oxidase bd (plastocianine-8_ 2 protons) (lumen)
   Plastoquinol + 0.5 O2 => Plastoquinone + H2O  (thylakoid lumen)

7. photosystem II
   2 H+ [cytosol] + Plastoquinone [thylakoid lumen] + H2O [thylakoid lumen] + 2 Photon [cytosol] => 2 H+ [thylakoid lumen] + Plastoquinol [thylakoid lumen] + 0.5 O2 [thylakoid lumen]

8. cytochrome b6/f complex
   2 H+ [cytosol] + Plastoquinol [thylakoid lumen] + 2 Plastocyanin(Cu2+) [thylakoid lumen] => 4 H+ [thylakoid lumen] + Plastoquinone [thylakoid lumen] + 2 Plastocyanin(Cu+) [thylakoid lumen]

9. cytochrome c oxidase, synechocystis (2 protons)
   4 H+ [cytosol] + 2 Plastocyanin(Cu+) [thylakoid lumen] + 0.5 O2 [thylakoid lumen] => 2 H+ [thylakoid lumen] + 2 Plastocyanin(Cu2+) [thylakoid lumen] + H2O [thylakoid lumen]

10. cytochrome b6/f complex
   2 H+ [cytosol] + 2 Ferricytochrome c6 [thylakoid lumen] + Plastoquinol [thylakoid lumen] => 4 H+ [thylakoid lumen] + 2 Ferrocytochrome c6 [thylakoid lumen] + Plastoquinone [thylakoid lumen]

11. cytochrome c oxidase, synechocystis (2 protons)
   4 H+ [cytosol] + 2 Ferrocytochrome c6 [thylakoid lumen] + 0.5 O2 [thylakoid lumen] => 2 H+ [thylakoid lumen] + 2 Ferricytochrome c6 [thylakoid lumen] + H2O [thylakoid lumen]